Pathway: Biosynthesis of amino acids - Solanum stenotomum
KEGG pathway sstn01230
Organism: Solanum stenotomum (Eukaryotes > Plants > Eudicots > Nightshade family)
The steps and any description are KEGG's general ones. This genome's genes are matched to them by orthology.
Class: Pathway map

Valine/isoleucine biosynthesis, pyruvate => valine / 2-oxobutanoate => isoleucine (module M00019, complete in this genome)
Step 1: Pyruvate => (S)-2-Acetolactate. (S)-2-Acetolactate + CO2 <=> 2 Pyruvate (R00226, EC 2.2.1.6). Catalysed by acetolactate synthase I/II/III large subunit: 125857651, 125874212, 125876285; acetolactate synthase I/III small subunit: 125843600, 125848125.
Step 2: (S)-2-Acetolactate <=> 3-Hydroxy-3-methyl-2-oxobutanoic acid (R05071, EC 1.1.1.86). Catalysed by ketol-acid reductoisomerase: 125869322, 125875841.
Step 3: 3-Hydroxy-3-methyl-2-oxobutanoic acid => (R)-2,3-Dihydroxy-3-methylbutanoate. (R)-2,3-Dihydroxy-3-methylbutanoate + NADP+ <=> 3-Hydroxy-3-methyl-2-oxobutanoic acid + NADPH + H+ (R04440, EC 1.1.1.86). Catalysed by ketol-acid reductoisomerase: 125869322, 125875841.
* Alternative to steps 2-3: (S)-2-Acetolactate => (R)-2,3-Dihydroxy-3-methylbutanoate. (R)-2,3-Dihydroxy-3-methylbutanoate + NADP+ <=> (S)-2-Acetolactate + NADPH + H+ (R04439, EC 1.1.1.86). Catalysed by ketol-acid reductoisomerase: 125869322, 125875841.
Step 4: (R)-2,3-Dihydroxy-3-methylbutanoate => 3-Methyl-2-oxobutanoic acid. (R)-2,3-Dihydroxy-3-methylbutanoate <=> 3-Methyl-2-oxobutanoic acid + H2O (R04441, EC 4.2.1.9). Catalysed by dihydroxy-acid dehydratase: 125852457, 125862291.
Step 5: 3-Methyl-2-oxobutanoic acid <=> L-Valine. L-Valine + 2-Oxoglutarate <=> 3-Methyl-2-oxobutanoic acid + L-Glutamate (R01214, EC 2.6.1.42). Catalysed by branched-chain amino acid aminotransferase: 125846366, 125855530, 125855531, 125859846, 125863148, 125863149, 125875695.
Step 6: New starting compound: 2-Oxobutanoate => (S)-2-Aceto-2-hydroxybutanoate. Pyruvate + 2-Oxobutanoate <=> (S)-2-Aceto-2-hydroxybutanoate + CO2 (R08648, EC 2.2.1.6). Catalysed by acetolactate synthase I/II/III large subunit: 125857651, 125874212, 125876285; acetolactate synthase I/III small subunit: 125843600, 125848125.
Step 7: (S)-2-Aceto-2-hydroxybutanoate <=> (R)-3-Hydroxy-3-methyl-2-oxopentanoate (R05069, EC 1.1.1.86). Catalysed by ketol-acid reductoisomerase: 125869322, 125875841.
Step 8: (R)-3-Hydroxy-3-methyl-2-oxopentanoate => (R)-2,3-Dihydroxy-3-methylpentanoate. (R)-2,3-Dihydroxy-3-methylpentanoate + NADP+ <=> (R)-3-Hydroxy-3-methyl-2-oxopentanoate + NADPH + H+ (R05068, EC 1.1.1.86). Catalysed by ketol-acid reductoisomerase: 125869322, 125875841.
Step 9: (R)-2,3-Dihydroxy-3-methylpentanoate => (S)-3-Methyl-2-oxopentanoic acid. (R)-2,3-Dihydroxy-3-methylpentanoate <=> (S)-3-Methyl-2-oxopentanoic acid + H2O (R05070, EC 4.2.1.9). Catalysed by dihydroxy-acid dehydratase: 125852457, 125862291.
Step 10: (S)-3-Methyl-2-oxopentanoic acid <=> L-Isoleucine. L-Isoleucine + 2-Oxoglutarate <=> (S)-3-Methyl-2-oxopentanoic acid + L-Glutamate (R02199, EC 2.6.1.42). Catalysed by branched-chain amino acid aminotransferase: 125846366, 125855530, 125855531, 125859846, 125863148, 125863149, 125875695.

Lysine biosynthesis, DAP aminotransferase pathway, aspartate => lysine (module M00527, complete in this genome)
Step 1: L-Aspartate => 4-Phospho-L-aspartate. ATP + L-Aspartate <=> ADP + 4-Phospho-L-aspartate (R00480, EC 2.7.2.4). Catalysed by aspartate kinase: 125867284; bifunctional aspartokinase / homoserine dehydrogenase 1: 125844766, 125874542.
Step 2: 4-Phospho-L-aspartate => L-Aspartate 4-semialdehyde. L-Aspartate 4-semialdehyde + Orthophosphate + NADP+ <=> 4-Phospho-L-aspartate + NADPH + H+ (R02291, EC 1.2.1.11). Catalysed by aspartate-semialdehyde dehydrogenase: 125868195.
Step 3: L-Aspartate 4-semialdehyde => (2S,4S)-4-Hydroxy-2,3,4,5-tetrahydrodipicolinate. L-Aspartate 4-semialdehyde + Pyruvate <=> (2S,4S)-4-Hydroxy-2,3,4,5-tetrahydrodipicolinate + H2O (R10147, EC 4.3.3.7). Catalysed by 4-hydroxy-tetrahydrodipicolinate synthase: 125859984, 125865621.
Step 4: (2S,4S)-4-Hydroxy-2,3,4,5-tetrahydrodipicolinate => 2,3,4,5-Tetrahydrodipicolinate. 2,3,4,5-Tetrahydrodipicolinate + NAD+ + H2O <=> (2S,4S)-4-Hydroxy-2,3,4,5-tetrahydrodipicolinate + NADH + H+ (R04198, EC 1.17.1.8). Catalysed by 4-hydroxy-tetrahydrodipicolinate reductase: 125853089. Alternatively: 2,3,4,5-Tetrahydrodipicolinate + NADP+ + H2O <=> (2S,4S)-4-Hydroxy-2,3,4,5-tetrahydrodipicolinate + NADPH + H+ (R04199, EC 1.17.1.8). Catalysed by 4-hydroxy-tetrahydrodipicolinate reductase: 125853089.
Step 5: 2,3,4,5-Tetrahydrodipicolinate => LL-2,6-Diaminoheptanedioate. LL-2,6-Diaminoheptanedioate + 2-Oxoglutarate <=> 2,3,4,5-Tetrahydrodipicolinate + L-Glutamate + H2O (R07613, EC 2.6.1.83). Catalysed by LL-diaminopimelate aminotransferase: 125844469, 125874098.
Step 6: LL-2,6-Diaminoheptanedioate <=> meso-2,6-Diaminoheptanedioate (R02735, EC 5.1.1.7). Catalysed by diaminopimelate epimerase: 125851209, 125871194.
Step 7: meso-2,6-Diaminoheptanedioate => L-Lysine. meso-2,6-Diaminoheptanedioate <=> L-Lysine + CO2 (R00451, EC 4.1.1.20). Catalysed by diaminopimelate decarboxylase: 125873190.

Histidine biosynthesis, PRPP => histidine (module M00026, complete in this genome)
Step 1: 5-Phospho-alpha-D-ribose 1-diphosphate => 1-(5-Phospho-D-ribosyl)-ATP. 1-(5-Phospho-D-ribosyl)-ATP + Diphosphate <=> ATP + 5-Phospho-alpha-D-ribose 1-diphosphate (R01071, EC 2.4.2.17). Catalysed by ATP phosphoribosyltransferase: 125876859.
Step 2: 1-(5-Phospho-D-ribosyl)-ATP => Phosphoribosyl-AMP. 1-(5-Phospho-D-ribosyl)-ATP + H2O <=> Phosphoribosyl-AMP + Diphosphate (R04035, EC 3.6.1.31). Catalysed by phosphoribosyl-AMP cyclohydrolase / phosphoribosyl-ATP pyrophosphohydrolase: 125863161.
Step 3: Phosphoribosyl-AMP => 5-(5-Phospho-D-ribosylaminoformimino)-1-(5-phosphoribosyl)-imidazole-4-carboxamide. Phosphoribosyl-AMP + H2O <=> 5-(5-Phospho-D-ribosylaminoformimino)-1-(5-phosphoribosyl)-imidazole-4-carboxamide (R04037, EC 3.5.4.19). Catalysed by phosphoribosyl-AMP cyclohydrolase / phosphoribosyl-ATP pyrophosphohydrolase: 125863161.
Step 4: 5-(5-Phospho-D-ribosylaminoformimino)-1-(5-phosphoribosyl)-imidazole-4-carboxamide <=> N-(5'-Phospho-D-1'-ribulosylformimino)-5-amino-1-(5''-phospho-D-ribosyl)-4-imidazolecarboxamide (R04640, EC 5.3.1.16). Catalysed by phosphoribosylformimino-5-aminoimidazole carboxamide ribotide isomerase: 125869120.
Step 5: N-(5'-Phospho-D-1'-ribulosylformimino)-5-amino-1-(5''-phospho-D-ribosyl)-4-imidazolecarboxamide => D-erythro-1-(Imidazol-4-yl)glycerol 3-phosphate. N-(5'-Phospho-D-1'-ribulosylformimino)-5-amino-1-(5''-phospho-D-ribosyl)-4-imidazolecarboxamide + L-Glutamine <=> D-erythro-1-(Imidazol-4-yl)glycerol 3-phosphate + 1-(5'-Phosphoribosyl)-5-amino-4-imidazolecarboxamide + L-Glutamate (R04558, EC 4.3.2.10). Catalysed by imidazole glycerol-phosphate synthase: 125876081.
Step 6: D-erythro-1-(Imidazol-4-yl)glycerol 3-phosphate => 3-(Imidazol-4-yl)-2-oxopropyl phosphate. D-erythro-1-(Imidazol-4-yl)glycerol 3-phosphate <=> 3-(Imidazol-4-yl)-2-oxopropyl phosphate + H2O (R03457, EC 4.2.1.19). Catalysed by imidazoleglycerol-phosphate dehydratase: 125870807.
Step 7: 3-(Imidazol-4-yl)-2-oxopropyl phosphate => L-Histidinol phosphate. L-Histidinol phosphate + 2-Oxoglutarate <=> 3-(Imidazol-4-yl)-2-oxopropyl phosphate + L-Glutamate (R03243, EC 2.6.1.9). Catalysed by histidinol-phosphate aminotransferase: 125845541, 125854984.
Step 8: L-Histidinol phosphate => L-Histidinol. L-Histidinol phosphate + H2O <=> L-Histidinol + Orthophosphate (R03013, EC 3.1.3.15). Catalysed by inositol-phosphate phosphatase / L-galactose 1-phosphate phosphatase / histidinol-phosphatase: 125856179, 125873217.
Step 9: L-Histidinol => L-Histidinal. L-Histidinol + NAD+ <=> L-Histidinal + NADH + H+ (R03012, EC 1.1.1.23). Catalysed by histidinol dehydrogenase: 125849379.
Step 10: L-Histidinal => L-Histidine. L-Histidinal + H2O + NAD+ <=> L-Histidine + NADH + H+ (R01163, EC 1.1.1.23). Catalysed by histidinol dehydrogenase: 125849379.

Shikimate pathway, phosphoenolpyruvate + erythrose-4P => chorismate (module M00022, complete in this genome)
Step 1: Phosphoenolpyruvate + D-Erythrose 4-phosphate => 2-Dehydro-3-deoxy-D-arabino-heptonate 7-phosphate. Phosphoenolpyruvate + D-Erythrose 4-phosphate + H2O <=> 2-Dehydro-3-deoxy-D-arabino-heptonate 7-phosphate + Orthophosphate (R01826, EC 2.5.1.54). Catalysed by 3-deoxy-7-phosphoheptulonate synthase: 125845197, 125851039, 125870223.
Step 2: 2-Dehydro-3-deoxy-D-arabino-heptonate 7-phosphate => 3-Dehydroquinate. 2-Dehydro-3-deoxy-D-arabino-heptonate 7-phosphate <=> 3-Dehydroquinate + Orthophosphate (R03083, EC 4.2.3.4). Catalysed by 3-dehydroquinate synthase: 125849501.
Step 3: 3-Dehydroquinate => 3-Dehydroshikimate. 3-Dehydroquinate <=> 3-Dehydroshikimate + H2O (R03084, EC 4.2.1.10). Catalysed by 3-dehydroquinate dehydratase / shikimate dehydrogenase: 125866151, 125866726, 125874535.
Step 4: 3-Dehydroshikimate => Shikimate. Shikimate + NADP+ <=> 3-Dehydroshikimate + NADPH + H+ (R02413, EC 1.1.1.25). Catalysed by 3-dehydroquinate dehydratase / shikimate dehydrogenase: 125866151, 125866726, 125874535.
Step 5: Shikimate => Shikimate 3-phosphate. ATP + Shikimate <=> ADP + Shikimate 3-phosphate (R02412, EC 2.7.1.71). Catalysed by shikimate kinase: 125856353.
Step 6: Shikimate 3-phosphate => 5-O-(1-Carboxyvinyl)-3-phosphoshikimate. Phosphoenolpyruvate + Shikimate 3-phosphate <=> Orthophosphate + 5-O-(1-Carboxyvinyl)-3-phosphoshikimate (R03460, EC 2.5.1.19). Catalysed by 3-phosphoshikimate 1-carboxyvinyltransferase: 125845015, 125869387.
Step 7: 5-O-(1-Carboxyvinyl)-3-phosphoshikimate => Chorismate. 5-O-(1-Carboxyvinyl)-3-phosphoshikimate <=> Chorismate + Orthophosphate (R01714, EC 4.2.3.5). Catalysed by chorismate synthase: 125854871, 125857013.

Methionine biosynthesis, aspartate => homoserine => methionine (module M00017, complete in this genome)
Step 1: L-Aspartate => 4-Phospho-L-aspartate. Reaction R00480 (125867284, 125844766, 125874542), as in step 1 of module M00527.
Step 2: 4-Phospho-L-aspartate => L-Aspartate 4-semialdehyde. Reaction R02291 (125868195), as in step 2 of module M00527.
Step 3: L-Aspartate 4-semialdehyde => L-Homoserine. L-Homoserine + NAD+ <=> L-Aspartate 4-semialdehyde + NADH + H+ (R01773, EC 1.1.1.3). Catalysed by bifunctional aspartokinase / homoserine dehydrogenase 1: 125844766, 125874542. Alternatively: L-Homoserine + NADP+ <=> L-Aspartate 4-semialdehyde + NADPH + H+ (R01775, EC 1.1.1.3). Catalysed by bifunctional aspartokinase / homoserine dehydrogenase 1: 125844766, 125874542.
Step 4: L-Homoserine => O-Succinyl-L-homoserine. Reaction R01777. No gene is listed for this step.
Step 5: O-Succinyl-L-homoserine => L-Cystathionine. Reaction R03260. No gene is listed for this step.
Step 6: From the product of step 3: L-Homoserine => O-Phospho-L-homoserine. ATP + L-Homoserine <=> ADP + O-Phospho-L-homoserine (R01771, EC 2.7.1.39). Catalysed by homoserine kinase: 125854608, 125878038.
Step 7: O-Phospho-L-homoserine => L-Cystathionine. O-Phospho-L-homoserine + L-Cysteine <=> L-Cystathionine + Orthophosphate (R13363, EC 2.5.1.160). Catalysed by plant cystathionine gamma-synthase: 125847060, 125860583.
Step 8: L-Cystathionine => L-Homocysteine. L-Cystathionine + H2O <=> L-Homocysteine + Ammonia + Pyruvate (R01286, EC 4.4.1.13). Catalysed by cysteine-S-conjugate beta-lyase: 125863736, 125864715.
Step 9: L-Homocysteine => L-Methionine. 5-Methyltetrahydropteroyltri-L-glutamate + L-Homocysteine <=> Tetrahydropteroyltri-L-glutamate + L-Methionine (R04405, EC 2.1.1.14). Catalysed by 5-methyltetrahydropteroyltriglutamate--homocysteine methyltransferase: 125866157, 125870241.

Tryptophan biosynthesis, chorismate => tryptophan (module M00023, complete in this genome)
Step 1: Chorismate => Anthranilate. Chorismate + Ammonia <=> Anthranilate + Pyruvate + H2O (R00985, EC 4.1.3.27). Catalysed by anthranilate synthase component I: 125852872, 125872932, 125872936, 125873951, 125873955; anthranilate synthase component II: 125850342. Alternatively: Chorismate + L-Glutamine <=> Anthranilate + Pyruvate + L-Glutamate (R00986, EC 4.1.3.27). Catalysed by anthranilate synthase component I: 125852872, 125872932, 125872936, 125873951, 125873955; anthranilate synthase component II: 125850342.
Step 2: Anthranilate => N-(5-Phospho-D-ribosyl)anthranilate. N-(5-Phospho-D-ribosyl)anthranilate + Diphosphate <=> Anthranilate + 5-Phospho-alpha-D-ribose 1-diphosphate (R01073, EC 2.4.2.18). Catalysed by anthranilate phosphoribosyltransferase: 125862275, 125872184.
Step 3: N-(5-Phospho-D-ribosyl)anthranilate <=> 1-(2-Carboxyphenylamino)-1-deoxy-D-ribulose 5-phosphate (R03509, EC 5.3.1.24). Catalysed by phosphoribosylanthranilate isomerase: 125848728, 125872920.
Step 4: 1-(2-Carboxyphenylamino)-1-deoxy-D-ribulose 5-phosphate => Indoleglycerol phosphate. 1-(2-Carboxyphenylamino)-1-deoxy-D-ribulose 5-phosphate <=> Indoleglycerol phosphate + CO2 + H2O (R03508, EC 4.1.1.48). Catalysed by indole-3-glycerol phosphate synthase: 125859375.
Step 5: Indoleglycerol phosphate => L-Tryptophan. L-Serine + Indoleglycerol phosphate <=> L-Tryptophan + D-Glyceraldehyde 3-phosphate + H2O (R02722, EC 4.2.1.20). Catalysed by tryptophan synthase alpha chain: 125853470; tryptophan synthase beta chain: 125865160, 125865219, 125877210; tryptophan synthase beta chain: 125862649.

Ornithine biosynthesis, glutamate => ornithine (module M00028, complete in this genome)
Step 1: L-Glutamate => N-Acetyl-L-glutamate. Acetyl-CoA + L-Glutamate <=> CoA + N-Acetyl-L-glutamate (R00259, EC 2.3.1.1). Catalysed by glutamate N-acetyltransferase / amino-acid N-acetyltransferase: 125871195; amino-acid N-acetyltransferase: 125846871, 125859842.
Step 2: N-Acetyl-L-glutamate => N-Acetyl-L-glutamate 5-phosphate. ATP + N-Acetyl-L-glutamate <=> ADP + N-Acetyl-L-glutamate 5-phosphate (R02649, EC 2.7.2.8). Catalysed by acetylglutamate kinase: 125852303.
Step 3: N-Acetyl-L-glutamate 5-phosphate => N-Acetyl-L-glutamate 5-semialdehyde. N-Acetyl-L-glutamate 5-semialdehyde + Orthophosphate + NADP+ <=> N-Acetyl-L-glutamate 5-phosphate + NADPH + H+ (R03443, EC 1.2.1.38). Catalysed by N-acetyl-gamma-glutamyl-phosphate reductase: 125847934.
Step 4: N-Acetyl-L-glutamate 5-semialdehyde => N-Acetylornithine. N-Acetylornithine + 2-Oxoglutarate <=> N-Acetyl-L-glutamate 5-semialdehyde + L-Glutamate (R02283, EC 2.6.1.11). Catalysed by acetylornithine aminotransferase: 125841268.
Step 5: N-Acetylornithine => L-Ornithine. N-Acetylornithine + H2O <=> Acetate + L-Ornithine (R00669, EC 3.5.1.14, 3.5.1.16). Catalysed by acetylornithine deacetylase: 125878518, 125878519, 125878520; aminoacylase: 125843613, 125870979. Alternatively: N-Acetylornithine + L-Glutamate <=> L-Ornithine + N-Acetyl-L-glutamate (R02282, EC 2.3.1.35). Catalysed by glutamate N-acetyltransferase / amino-acid N-acetyltransferase: 125871195.

Glycolysis, core module involving three-carbon compounds (module M00002, complete in this genome)
Step 1: Glycerone phosphate <=> D-Glyceraldehyde 3-phosphate. D-Glyceraldehyde 3-phosphate <=> Glycerone phosphate (R01015, EC 5.3.1.1). Catalysed by triosephosphate isomerase (TIM): 125852208, 125854646, 125864354, 125875242.
Step 2: D-Glyceraldehyde 3-phosphate <=> 3-Phospho-D-glyceroyl phosphate. D-Glyceraldehyde 3-phosphate + Orthophosphate + NAD+ <=> 3-Phospho-D-glyceroyl phosphate + NADH + H+ (R01061, EC 1.2.1.12). Catalysed by glyceraldehyde 3-phosphate dehydrogenase (phosphorylating): 125857583, 125865365, 125867033, 125867713, 125872944.
Step 3: 3-Phospho-D-glyceroyl phosphate <=> 3-Phospho-D-glycerate. ATP + 3-Phospho-D-glycerate <=> ADP + 3-Phospho-D-glyceroyl phosphate (R01512, EC 2.7.2.3). Catalysed by phosphoglycerate kinase: 125870177, 125877077, 125877078.
Step 4: 3-Phospho-D-glycerate <=> 2-Phospho-D-glycerate. 2-Phospho-D-glycerate <=> 3-Phospho-D-glycerate (R01518, EC 5.4.2.11, 5.4.2.12). Catalysed by 2,3-bisphosphoglycerate-dependent phosphoglycerate mutase: 125855237, 125856885; 2,3-bisphosphoglycerate-independent phosphoglycerate mutase: 125875773; 2,3-bisphosphoglycerate-dependent phosphoglycerate mutase: 125848293.
Step 5: 2-Phospho-D-glycerate <=> Phosphoenolpyruvate. 2-Phospho-D-glycerate <=> Phosphoenolpyruvate + H2O (R00658, EC 4.2.1.11). Catalysed by enolase 1/2/3: 125861402, 125865573, 125870470, 125874366.
Step 6: Phosphoenolpyruvate => Pyruvate. ATP + Pyruvate <=> ADP + Phosphoenolpyruvate (R00200, EC 2.7.1.40). Catalysed by pyruvate kinase: 125842274, 125845419, 125848676, 125854603, 125858315, 125862928, 125864705, 125870467, 125870665, 125872040.

Pentose phosphate pathway, non-oxidative phase, fructose-6P => ribose-5P (module M00007, complete in this genome)
Step 1: D-Fructose 6-phosphate + D-Glyceraldehyde 3-phosphate <=> D-Erythrose 4-phosphate + D-Xylulose 5-phosphate (R01067, EC 2.2.1.1). Catalysed by transketolase: 125865231, 125869386.
Step 2: D-Erythrose 4-phosphate + D-Fructose 6-phosphate <=> Sedoheptulose 7-phosphate + D-Glyceraldehyde 3-phosphate. Sedoheptulose 7-phosphate + D-Glyceraldehyde 3-phosphate <=> D-Erythrose 4-phosphate + D-Fructose 6-phosphate (R08575, EC 2.2.1.2). Catalysed by transaldolase: 125844733, 125878447.
Step 3: Sedoheptulose 7-phosphate + D-Glyceraldehyde 3-phosphate <=> D-Ribose 5-phosphate + D-Xylulose 5-phosphate (R01641, EC 2.2.1.1). Catalysed by transketolase: 125865231, 125869386.
Step 4: D-Xylulose 5-phosphate <=> D-Ribulose 5-phosphate. D-Ribulose 5-phosphate <=> D-Xylulose 5-phosphate (R01529, EC 5.1.3.1). Catalysed by ribulose-phosphate 3-epimerase: 125858497, 125868184.
Step 5: D-Ribulose 5-phosphate <=> D-Ribose 5-phosphate. D-Ribose 5-phosphate <=> D-Ribulose 5-phosphate (R01056, EC 5.3.1.6). Catalysed by ribose 5-phosphate isomerase A: 125847942, 125857208, 125862194, 125869419.

Citrate cycle, first carbon oxidation, oxaloacetate => 2-oxoglutarate (module M00010, complete in this genome)
Step 1: Oxaloacetate + Acetyl-CoA => Citrate. Citrate + CoA <=> Acetyl-CoA + H2O + Oxaloacetate (R00351, EC 2.3.3.1). Catalysed by citrate synthase: 125868043, 125876594, 125878489.
Step 2: Citrate => Isocitrate. Citrate <=> cis-Aconitate + H2O (R01325, EC 4.2.1.3). Catalysed by aconitate hydratase: 125861229, 125876851. Then: Isocitrate <=> cis-Aconitate + H2O (R01900, EC 4.2.1.3). Catalysed by aconitate hydratase: 125861229, 125876851. Alternatively: Citrate <=> Isocitrate (R01324, EC 4.2.1.3). Catalysed by aconitate hydratase: 125861229, 125876851.
Step 3: Isocitrate => 2-Oxoglutarate. Isocitrate + NADP+ <=> Oxalosuccinate + NADPH + H+ (R01899, EC 1.1.1.42). Catalysed by isocitrate dehydrogenase: 125844764, 125847554, 125871596. Then: Oxalosuccinate <=> 2-Oxoglutarate + CO2 (R00268, EC 1.1.1.42). Catalysed by isocitrate dehydrogenase: 125844764, 125847554, 125871596. Alternatively: Isocitrate + NADP+ <=> 2-Oxoglutarate + CO2 + NADPH + H+ (R00267, EC 1.1.1.42). Catalysed by isocitrate dehydrogenase: 125844764, 125847554, 125871596. Alternatively: Isocitrate + NAD+ <=> 2-Oxoglutarate + CO2 + NADH + H+ (R00709, EC 1.1.1.41). Catalysed by isocitrate dehydrogenase (NAD+): 125846799, 125849218, 125866107, 125878317.

Phenylalanine biosynthesis, chorismate => arogenate => phenylalanine (module M00910, complete in this genome)
Step 1: Chorismate <=> Prephenate (R01715, EC 5.4.99.5). Catalysed by chorismate mutase: 125848947, 125850073.
Step 2: Prephenate => L-Arogenate. Oxaloacetate + L-Arogenate <=> L-Aspartate + Prephenate (R01731, EC 2.6.1.78). Catalysed by bifunctional aspartate aminotransferase and glutamate/aspartate-prephenate aminotransferase: 125855225. Alternatively: L-Arogenate + 2-Oxoglutarate <=> Prephenate + L-Glutamate (R07276, EC 2.6.1.79). Catalysed by bifunctional aspartate aminotransferase and glutamate/aspartate-prephenate aminotransferase: 125855225.
Step 3: L-Arogenate => L-Phenylalanine. L-Arogenate <=> L-Phenylalanine + H2O + CO2 (R00691, EC 4.2.1.51, 4.2.1.91). Catalysed by arogenate/prephenate dehydratase: 125843556, 125844910, 125848424, 125873208.

Serine biosynthesis, glycerate-3P => serine (module M00020, complete in this genome)
Step 1: 3-Phospho-D-glycerate <=> 3-Phosphonooxypyruvate. 3-Phospho-D-glycerate + NAD+ <=> 3-Phosphonooxypyruvate + NADH + H+ (R01513, EC 1.1.1.95). Catalysed by D-3-phosphoglycerate dehydrogenase / 2-oxoglutarate reductase: 125857793, 125858496, 125864854.
Step 2: 3-Phosphonooxypyruvate <=> O-Phospho-L-serine. O-Phospho-L-serine + 2-Oxoglutarate <=> 3-Phosphonooxypyruvate + L-Glutamate (R04173, EC 2.6.1.52). Catalysed by phosphoserine aminotransferase: 125846794.
Step 3: O-Phospho-L-serine => L-Serine. O-Phospho-L-serine + H2O <=> L-Serine + Orthophosphate (R00582, EC 3.1.3.3). Catalysed by phosphoserine phosphatase: 125872292.

Proline biosynthesis, glutamate => proline (module M00015, complete in this genome)
Step 1: L-Glutamate => L-Glutamyl 5-phosphate. ATP + L-Glutamate <=> ADP + L-Glutamyl 5-phosphate (R00239, EC 2.7.2.11). Catalysed by delta-1-pyrroline-5-carboxylate synthetase: 125841314, 125872147.
Step 2: L-Glutamyl 5-phosphate => L-Glutamate 5-semialdehyde. L-Glutamate 5-semialdehyde + Orthophosphate + NADP+ <=> L-Glutamyl 5-phosphate + NADPH + H+ (R03313, EC 1.2.1.41). Catalysed by delta-1-pyrroline-5-carboxylate synthetase: 125841314, 125872147.
Step 3: L-Glutamate 5-semialdehyde => (S)-1-Pyrroline-5-carboxylate. L-Glutamate 5-semialdehyde <=> (S)-1-Pyrroline-5-carboxylate + H2O (R03314). Non-enzymatic.
Step 4: (S)-1-Pyrroline-5-carboxylate => L-Proline. L-Proline + NADP+ <=> (S)-1-Pyrroline-5-carboxylate + NADPH + H+ (R01251, EC 1.5.1.2). Catalysed by pyrroline-5-carboxylate reductase: 125848722.

Arginine biosynthesis, ornithine => arginine (module M00844, complete in this genome)
Step 1: Carbamoyl phosphate + L-Ornithine => L-Citrulline. Carbamoyl phosphate + L-Ornithine <=> Orthophosphate + L-Citrulline (R01398, EC 2.1.3.3). Catalysed by ornithine carbamoyltransferase: 125855060, 125862980.
Step 2: L-Citrulline + L-Aspartate => N-(L-Arginino)succinate. ATP + L-Citrulline + L-Aspartate <=> AMP + Diphosphate + N-(L-Arginino)succinate (R01954, EC 6.3.4.5). Catalysed by argininosuccinate synthase: 125867576.
Step 3: N-(L-Arginino)succinate => L-Arginine + Fumarate. N-(L-Arginino)succinate <=> Fumarate + L-Arginine (R01086, EC 4.3.2.1). Catalysed by argininosuccinate lyase: 125854859.

Cysteine biosynthesis, serine => cysteine (module M00021, complete in this genome)
Step 1: L-Serine => O-Acetyl-L-serine. L-Serine + Acetyl-CoA <=> O-Acetyl-L-serine + CoA (R00586, EC 2.3.1.30). Catalysed by serine O-acetyltransferase: 125846800, 125861967, 125865945, 125875981.
Step 2: O-Acetyl-L-serine + Hydrogen sulfide => L-Cysteine. O-Acetyl-L-serine + Hydrogen sulfide <=> L-Cysteine + Acetate (R00897, EC 2.5.1.47). Catalysed by cysteine synthase: 125841148, 125853356, 125853376, 125870555, 125875890; L-3-cyanoalanine synthase/ cysteine synthase: 125841735, 125864458.

Phenylalanine biosynthesis, chorismate => phenylpyruvate => phenylalanine (module M00024, partly present)
Step 1: Chorismate => Prephenate. Reaction R01715 (125848947, 125850073), as in step 1 of module M00910.
Step 2: Prephenate => Phenylpyruvate. Prephenate <=> Phenylpyruvate + H2O + CO2 (R01373, EC 4.2.1.51, 4.2.1.91). Catalysed by arogenate/prephenate dehydratase: 125843556, 125844910, 125848424, 125873208.
Step 3: Phenylpyruvate => L-Phenylalanine. L-Phenylalanine + 2-Oxoglutarate <=> Phenylpyruvate + L-Glutamate (R00694, EC 2.6.1.1, 2.6.1.9). Catalysed by aspartate aminotransferase, chloroplastic: 125878283; histidinol-phosphate aminotransferase: 125845541, 125854984; aspartate aminotransferase, cytoplasmic: 125842015, 125876421; aspartate aminotransferase, mitochondrial: 125865411, 125875724; bifunctional aspartate aminotransferase and glutamate/aspartate-prephenate aminotransferase: 125855225.

Isoleucine biosynthesis, pyruvate => 2-oxobutanoate (module M00535, partly present)
Step 1: Pyruvate => (R)-2-Methylmalate. Reaction R07399. No gene is listed for this step.
Step 2: (R)-2-Methylmalate => 2-Methylmaleate. (R)-2-Methylmalate <=> 2-Methylmaleate + H2O (R03896, EC 4.2.1.35). Catalysed by 3-isopropylmalate/(R)-2-methylmalate dehydratase large subunit: 125858494; 3-isopropylmalate/(R)-2-methylmalate dehydratase small subunit: 125874062.
Step 3: 2-Methylmaleate => D-erythro-3-Methylmalate. 2-Methylmaleate + H2O <=> D-erythro-3-Methylmalate (R03898, EC 4.2.1.35). Catalysed by 3-isopropylmalate/(R)-2-methylmalate dehydratase large subunit: 125858494; 3-isopropylmalate/(R)-2-methylmalate dehydratase small subunit: 125874062.
Step 4: D-erythro-3-Methylmalate => 2-Oxobutanoate. 2-Oxobutanoate + CO2 + NADH + H+ <=> D-erythro-3-Methylmalate + NAD+ (R00994, EC 1.1.1.85). Catalysed by 3-isopropylmalate dehydrogenase: 125867651.

Further reactions
* N-Acetyl-L-citrulline => L-Citrulline. N-Acetyl-L-citrulline + H2O <=> Acetate + L-Citrulline (R09107, EC 3.5.1.16). Catalysed by acetylornithine deacetylase: 125878518, 125878519, 125878520.
* L-Threonine => 2-Oxobutanoate. L-Threonine <=> 2-Oxobutanoate + Ammonia (R00996, EC 4.3.1.19). Catalysed by threonine dehydratase: 125864622, 125865670, 125871259.
* L-Methionine => S-Adenosyl-L-methionine. Orthophosphate + Diphosphate + S-Adenosyl-L-methionine <=> ATP + L-Methionine + H2O (R00177, EC 2.5.1.6). Catalysed by S-adenosylmethionine synthetase: 125861228, 125864810, 125864860, 125870186.
* L-Arginine => L-Ornithine + Urea. L-Arginine + H2O <=> L-Ornithine + Urea (R00551, EC 3.5.3.1). Catalysed by arginase: 125845156, 125845162.
* O-Phospho-L-homoserine => L-Threonine. O-Phospho-L-homoserine + H2O <=> L-Threonine + Orthophosphate (R01466, EC 4.2.3.1). Catalysed by threonine synthase: 125857925, 125872490.
* D-Fructose 6-phosphate <=> D-Fructose 1,6-bisphosphate. ATP + D-Fructose 6-phosphate <=> ADP + D-Fructose 1,6-bisphosphate (R00756, EC 2.7.1.11). Catalysed by 6-phosphofructokinase 1: 125841708, 125845035, 125850084, 125850971, 125854843, 125854898, 125856581, 125856900, 125857598, 125861907, 125876988.
* D-Fructose 1,6-bisphosphate <=> D-Glyceraldehyde 3-phosphate. D-Fructose 1,6-bisphosphate <=> Glycerone phosphate + D-Glyceraldehyde 3-phosphate (R01068, EC 4.1.2.13). Catalysed by fructose-bisphosphate aldolase, class I: 125846886, 125848441, 125853703, 125865674, 125867499, 125870261, 125875508.
* 3-(4-Hydroxyphenyl)pyruvate => L-Tyrosine. L-Tyrosine + 2-Oxoglutarate <=> 3-(4-Hydroxyphenyl)pyruvate + L-Glutamate (R00734, EC 2.6.1.1, 2.6.1.9). Catalysed by aspartate aminotransferase, chloroplastic: 125878283; histidinol-phosphate aminotransferase: 125845541, 125854984; aspartate aminotransferase, cytoplasmic: 125842015, 125876421; aspartate aminotransferase, mitochondrial: 125865411, 125875724; bifunctional aspartate aminotransferase and glutamate/aspartate-prephenate aminotransferase: 125855225.
* L-Arogenate => L-Tyrosine. L-Arogenate + NADP+ <=> L-Tyrosine + CO2 + NADPH + H+ (R00733, EC 1.3.1.78). Catalysed by arogenate dehydrogenase (NADP+), plant: 125870837, 125872559, 125875929.
* D-Ribose 5-phosphate => 5-Phospho-alpha-D-ribose 1-diphosphate. ATP + D-Ribose 5-phosphate <=> AMP + 5-Phospho-alpha-D-ribose 1-diphosphate (R01049, EC 2.7.6.1). Catalysed by ribose-phosphate pyrophosphokinase: 125842325, 125865189, 125875071.
* 3-Methyl-2-oxobutanoic acid => alpha-Isopropylmalate. alpha-Isopropylmalate + CoA <=> Acetyl-CoA + 3-Methyl-2-oxobutanoic acid + H2O (R01213, EC 2.3.3.13). Catalysed by 2-isopropylmalate synthase: 125842350, 125842567, 125872695.
* alpha-Isopropylmalate => (2R,3S)-3-Isopropylmalate. (2R,3S)-3-Isopropylmalate <=> alpha-Isopropylmalate (R10170, EC 4.2.1.33). Catalysed by 3-isopropylmalate/(R)-2-methylmalate dehydratase large subunit: 125858494; 3-isopropylmalate/(R)-2-methylmalate dehydratase small subunit: 125874062.
* (2R,3S)-3-Isopropylmalate => 4-Methyl-2-oxopentanoate. (2R,3S)-3-Isopropylmalate + NAD+ <=> 4-Methyl-2-oxopentanoate + CO2 + NADH + H+ (R10052, EC 1.1.1.85). Catalysed by 3-isopropylmalate dehydrogenase: 125867651.
* L-Aspartate <=> Oxaloacetate. L-Aspartate + 2-Oxoglutarate <=> Oxaloacetate + L-Glutamate (R00355, EC 2.6.1.1). Catalysed by aspartate aminotransferase, chloroplastic: 125878283; aspartate aminotransferase, cytoplasmic: 125842015, 125876421; aspartate aminotransferase, mitochondrial: 125865411, 125875724.
* L-Aspartate => L-Asparagine. ATP + L-Aspartate + L-Glutamine + H2O <=> AMP + Diphosphate + L-Asparagine + L-Glutamate (R00578, EC 6.3.5.4). Catalysed by asparagine synthase (glutamine-hydrolysing): 125855629, 125872801.
* L-Glutamate => L-Glutamine. ATP + L-Glutamate + Ammonia <=> ADP + Orthophosphate + L-Glutamine (R00253, EC 6.3.1.2). Catalysed by glutamine synthetase: 125844018, 125856916, 125861286, 125869118, 125869798.
* L-Threonine <=> Glycine. L-Threonine <=> Glycine + Acetaldehyde (R00751, EC 4.1.2.48). Catalysed by threonine aldolase: 125855327.
* Glycine <=> L-Serine. 5,10-Methylenetetrahydrofolate + Glycine + H2O <=> Tetrahydrofolate + L-Serine (R00945, EC 2.1.2.1). Catalysed by glycine hydroxymethyltransferase: 125841158, 125846354, 125855348, 125862396, 125862588, 125866154, 125866631.
* L-Serine => Pyruvate. L-Serine <=> Pyruvate + Ammonia (R00220, EC 4.3.1.19). Catalysed by threonine dehydratase: 125864622, 125865670, 125871259.
* 2-Oxoglutarate <=> L-Glutamate. L-Alanine + 2-Oxoglutarate <=> Pyruvate + L-Glutamate (R00258, EC 2.6.1.2). Catalysed by alanine transaminase: 125857850, 125857852, 125874512; glutamate--glyoxylate aminotransferase: 125841717, 125867774.
* (S)-1-Pyrroline-5-carboxylate => L-Proline. L-Proline + NAD+ <=> (S)-1-Pyrroline-5-carboxylate + NADH + H+ (R01248, EC 1.5.1.2). Catalysed by pyrroline-5-carboxylate reductase: 125848722.
* O-Phospho-L-serine => L-Cysteine. O-Phospho-L-serine + Hydrogen sulfide <=> L-Cysteine + Orthophosphate (R07274, EC 2.5.1.47). Catalysed by cysteine synthase: 125841148, 125853356, 125853376, 125870555, 125875890.
* L-Histidinol => L-Histidine. L-Histidinol + 2 NAD+ + H2O <=> L-Histidine + 2 NADH + 2 H+ (R01158, EC 1.1.1.23). Catalysed by histidinol dehydrogenase: 125849379.
* L-Leucine <=> 4-Methyl-2-oxopentanoate. L-Leucine + 2-Oxoglutarate <=> 4-Methyl-2-oxopentanoate + L-Glutamate (R01090, EC 2.6.1.42). Catalysed by branched-chain amino acid aminotransferase: 125846366, 125855530, 125855531, 125859846, 125863148, 125863149, 125875695.

Other genes on the map
* 125858190: glutamate synthase 1 [NADH], chloroplastic isoform X1 [K00264; EC 1.4.1.14]

Modules complete in this genome
* Lysine biosynthesis, DAP aminotransferase pathway, aspartate => lysine (M00527)
* Valine/isoleucine biosynthesis, pyruvate => valine / 2-oxobutanoate => isoleucine (M00019)
* Serine biosynthesis, glycerate-3P => serine (M00020)
* Cysteine biosynthesis, serine => cysteine (M00021)
* Shikimate pathway, phosphoenolpyruvate + erythrose-4P => chorismate (M00022)
* Tryptophan biosynthesis, chorismate => tryptophan (M00023)
* Histidine biosynthesis, PRPP => histidine (M00026)
* Ornithine biosynthesis, glutamate => ornithine (M00028)
* Tyrosine biosynthesis, chorismate => arogenate => tyrosine (M00040)
* Citrate cycle, first carbon oxidation, oxaloacetate => 2-oxoglutarate (M00010)
* Glycolysis, core module involving three-carbon compounds (M00002)
* PRPP biosynthesis, ribose-5P => PRPP (M00005)
* Pentose phosphate pathway, non-oxidative phase, fructose-6P => ribose-5P (M00007)
* Proline biosynthesis, glutamate => proline (M00015)
* Methionine biosynthesis, aspartate => homoserine => methionine (M00017)
* Threonine biosynthesis, aspartate => homoserine => threonine (M00018)
* Isoleucine biosynthesis, threonine => 2-oxobutanoate => isoleucine (M00570)
* Leucine biosynthesis, 2-oxoisovalerate => 2-oxoisocaproate (M00432)
* Arginine biosynthesis, ornithine => arginine (M00844)
* Phenylalanine biosynthesis, chorismate => arogenate => phenylalanine (M00910)
